Vitamin B6 metabolism in Escherichia coli O157 H7 str EC4009
Subsystem of AGORA2 Escherichia coli O157 H7 str EC4009, a genome-scale metabolic model of Escherichia coli O157 H7 str EC4009, version 2.01. It holds 14 reactions and 15 genes.

1. Erythrose 4-phosphate dehydrogenase (E4PD), EC 1.2.1.72
   D-Erythrose 4-phosphate + Water + Nicotinamide adenine dinucleotide <-> 4-Phospho-D-erythronate + 2 proton + Nicotinamide adenine dinucleotide - reduced  (cytosol)
   Genes: (EC4009_RS0104280 or EC4009_RS0107365) or EC4009_RS0119385

2. Erythronate 4-phosphate (4per) dehydrogenase (PERD), EC 1.1.1.290
   4-Phospho-D-erythronate + Nicotinamide adenine dinucleotide <-> proton + Nicotinamide adenine dinucleotide - reduced + 2-Oxo-3-hydroxy-4-phosphobutanoate  (cytosol)
   Genes: 702430.3.5009_3.peg

3. O-Phospho-4-hydroxy-L-threonine:2-oxoglutarate aminotransferase (OHPBAT), EC 2.6.1.52
   L-glutamate + 2-Oxo-3-hydroxy-4-phosphobutanoate <-> 2-Oxoglutarate + O-Phospho-4-hydroxy-L-threonine  (cytosol)
   Genes: 702430.3.444.peg

4. 4-Hydroxy-L-threonine synthase (4HTHRS), EC 4.2.3.1
   Water + O-Phospho-4-hydroxy-L-threonine -> 4-Hydroxy-L-threonine + hydrogenphosphate  (cytosol)
   Genes: EC4009_RS0116165

5. NAD-dependent threonine 4-phosphate dehydrogenase (PHTHRDH), EC 1.1.1.262
   Nicotinamide adenine dinucleotide + O-Phospho-4-hydroxy-L-threonine <-> 2-Amino-3-oxo-4-phosphonooxybutyrate + proton + Nicotinamide adenine dinucleotide - reduced  (cytosol)
   Genes: 702430.3.3145_6.peg

6. 4-hydroxythreonine-4-phosphate dehydrogenase (AMOPBHL), EC 1.1.1.262
   2-Amino-3-oxo-4-phosphonooxybutyrate + proton -> 3-Amino-2-oxopropyl phosphate + Carbon dioxide  (cytosol)

7. pyridoxine 5-phosphate synthase (PDX5PSYN), EC 2.6.99.2
   3-Amino-2-oxopropyl phosphate + 1-deoxy-D-xylulose 5-phosphate -> 2 Water + proton + Pyridoxine 5-phosphate + hydrogenphosphate  (cytosol)
   Genes: 702430.3.4797.peg

8. Pyridoxine 5-Phosphate Oxidase (PDX5PO), EC 1.4.3.5
   O2 + Pyridoxine 5-phosphate -> Hydrogen peroxide + Pyridoxal 5-phosphate  (cytosol)
   Genes: 702430.3.4192.peg

9. Pyridoxal 5-Phosphate Phosphatase (PYDXPP), EC 3.1.3.74
   Water + Pyridoxal 5-phosphate -> hydrogenphosphate + Pyridoxal  (cytosol)
   Genes: 702430.3.48_16.peg

10. Pyridoxal Kinase (PYDXK), EC 2.7.1.35
   ATP + Pyridoxal -> ADP + proton + Pyridoxal 5-phosphate  (cytosol)
   Genes: 702430.3.4190_11.peg or 702430.3.4948_11.peg

11. pyridoxine 5-phosphate oxidase (anaerboic (PDX5PO2), EC 1.4.3.5
   Nicotinamide adenine dinucleotide + Pyridoxine 5-phosphate -> proton + Nicotinamide adenine dinucleotide - reduced + Pyridoxal 5-phosphate  (cytosol)

12. Pyridoxamine Kinase (PYDAMK), EC 2.7.1.35
   ATP + Pyridoxamine -> ADP + proton + Pyridoxamine 5-phosphate  (cytosol)
   Genes: EC4009_RS0124840 or EC4009_RS0121110

13. Pyridoxamine 5-Phosphate Oxidase (PYAM5POr), EC 1.4.3.5
   Water + O2 + Pyridoxamine 5-phosphate -> Hydrogen peroxide + Ammonium + Pyridoxal 5-phosphate  (cytosol)
   Genes: EC4009_RS0121120

14. Pyridoxine Kinase (PYDXNK), EC 2.7.1.35
   ATP + Pyridoxine -> ADP + proton + Pyridoxine 5-phosphate  (cytosol)
   Genes: EC4009_RS0121110 or EC4009_RS0124840

Genes: EC4009_RS0116165, EC4009_RS0104280, EC4009_RS0107365, EC4009_RS0119385, 702430.3.444.peg, 702430.3.4192.peg, 702430.3.4797.peg, 702430.3.5009_3.peg, 702430.3.3145_6.peg, EC4009_RS0121120, EC4009_RS0124840, EC4009_RS0121110, 702430.3.4190_11.peg, 702430.3.4948_11.peg, 702430.3.48_16.peg